One subsystem of GCA_000024945.1 (dienerlab/2026_strain_course), a genome-scale metabolic model of an organism or community that the file does not name: 7 reactions and 1 gene.

- Fumarate + Menaquinol 8 => Succinate + Menaquinone 8 in the cytosol. fumarate reductase (EC 1.3.5.1), encoded by CP001820_1_1707.
- Succinate + Ubiquinone-8 => Fumarate + Ubiquinol-8 in the cytosol. fumarate reductase complex (i.e. FRD, involved in anaerobic respiration, repressed in aerobic respiration) (EC 1.3.5.1), encoded by CP001820_1_1707.
- Fumarate + 2-Demethylmenaquinol 8 => Succinate + 2-Demethylmenaquinone 8 in the cytosol. fumarate reductase (EC 1.3.5.1), encoded by CP001820_1_1707.
- Succinate + Ubiquinone-6 => Fumarate + Ubiquinol-6 in the cytosol. Succinic dehydrogenase (EC 1.3.5.1), encoded by CP001820_1_1707.
- Fumarate + Menaquinol6 => Succinate + Menaquinone6 in the cytosol. fumarate reductase (EC 1.3.5.1), encoded by CP001820_1_1707.
- Fumarate [cytosol] + mql7 [extracellular space] <=> Succinate [cytosol] + Menaquinone 7 [extracellular space]. succinate dehydrogenase (menaquinol 7:0 proton) (EC 1.3.5.1), encoded by CP001820_1_1707.
- Fumarate [cytosol] + methymenaquinol 7 [extracellular space] => Succinate [cytosol] + methylmenaquinone 7 [extracellular space]. succinate dehydrogenase (methylmenaquinol 7: 0proton) (EC 1.3.5.1), encoded by CP001820_1_1707.

Subsystem: glycerol-3-phosphate to fumarate electron transfer